AGORA2 Enterococcus faecium EnGen0375: Fatty acid oxidation
Organism: Enterococcus faecium EnGen0375
3 reactions and 5 genes.

1. O-Acylcarnitine acylhydrolase
   H2O + O-Acylcarnitine ⇌ R total + L-Carnitine + H+  (cytosol)
   Genes: I575_RS13875

2. Acetyl Coenzyme A Acp Transacylase, EC 2.3.1.38
   acyl carrier protein + Acetyl-CoA ⇌ Acetyl-ACP + CoA  (cytosol)
   Genes: I575_RS17955 and I575_RS17975
   MetaNetX MNXR35617

3. Palmitoyl-CoA:retinol O-acyltransferase
   O2 + Palmitoyl-CoA (n-C16:0CoA) + All-trans-Retinol → Retinyl Palmitate + CoA + H2O  (cytosol)
   Genes: pta or I575_RS16610